AGORA2 Streptococcus thermophilus JIM 8232: Squalene and cholesterol synthesis
Organism: Streptococcus thermophilus JIM 8232
7 reactions and 14 genes.

1. (2E,6E)-farnesyl-diphosphate diphosphate-lyase(alpha-farnesene-forming)
   Farnesyl diphosphate <-> alpha-Farnesene + Diphosphate  (cytosol)
   Genes: STH8232_RS03665 or aroC [WP_011225712.1]

2. Hydroxymethylglutaryl CoA reductase (ir), EC 1.1.1.88
   2 proton + Hydroxymethylglutaryl-CoA + 2 Nicotinamide adenine dinucleotide - reduced -> Coenzyme A + (R)-mevalonate + 2 Nicotinamide adenine dinucleotide  (cytosol)
   Genes: STH8232_RS03335

3. Mevalonate Kinase (ATP) Cytosol
   ATP + (R)-mevalonate -> (R)-5-phosphonatomevalonate(3-) + ADP + proton  (cytosol)
   Genes: (STH8232_RS03240 or WP_014608097.1) or (STH8232_RS08575 or WP_014621951.1)

4. Phosphomevalonate Kinase, Cytosol
   (R)-5-phosphonatomevalonate(3-) + ATP -> (R)-5-Diphosphomevalonate + ADP  (cytosol)
   Genes: STH8232_RS03250 or WP_011680888.1

5. Diphosphomevalonate Decarboxylase, Cytosol
   (R)-5-Diphosphomevalonate + ATP -> ADP + Carbon dioxide + Isopentenyl diphosphate + hydrogenphosphate  (cytosol)
   Genes: mvaD [WP_002947985.1] or STH8232_RS03245

6. Isopentenyl-Diphosphate D-Isomerase, EC 5.3.3.2
   Isopentenyl diphosphate <-> Dimethylallyl diphosphate  (cytosol)
   Genes: STH8232_RS03255

7. Hydroxymethylglutaryl CoA synthase, EC 2.3.3.10
   Coenzyme A + proton + Hydroxymethylglutaryl-CoA <-> Acetoacetyl-CoA + Acetyl-CoA + Water  (cytosol)
   Genes: STH8232_RS03340 or H0506_RS02905 [WP_011680902.1]

Genes: mvaD, STH8232_RS03245, STH8232_RS03665, aroC, STH8232_RS03335, STH8232_RS03340, H0506_RS02905, STH8232_RS03255, STH8232_RS03240, WP_014608097.1, STH8232_RS08575, WP_014621951.1, STH8232_RS03250, WP_011680888.1